Purine catabolism in Bacillus mycoides BHP
Subsystem of AGORA2 Bacillus mycoides BHP, a genome-scale metabolic model of Bacillus mycoides BHP, version 2.01. It holds 10 reactions and 17 genes.

reaction | equation | compartment | EC | gene rule | PMID
5AIZCDC: 5aizc decarboxylase | 5-amino-1-(5-phospho-D-ribosyl)imidazole-4-carboxylate + H+ -> 5-amino-1-(5-phospho-D-ribosyl)imidazole + CO2 | cytosol | 4.1.1.21 | (Bacillus_mycoides_BHP__.RAST.CDS.3000 and Bacillus_mycoides_BHP__.RAST.CDS.3001) or Bacillus_mycoides_BHP__.RAST.CDS.3001 or Bacillus_mycoides_BHP__.RAST.CDS.3000 | -
ADNUC: adenosine hydrolase | Adenosine + H2O -> Adenine + D-ribose | cytosol | 3.2.2.8 | Bacillus_mycoides_BHP__.RAST.CDS.5555 or Bacillus_mycoides_BHP__.RAST.CDS.5556 or Bacillus_mycoides_BHP__.RAST.CDS.5323 or Bacillus_mycoides_BHP__.RAST.CDS.626 or Bacillus_mycoides_BHP__.RAST.CDS.6051 | -
PUNP2: Purine-Nucleoside Phosphorylase (Deoxyadenosine) | 2-deoxyadenosine + phosphate <-> 2-Deoxy-D-ribose 1-phosphate + Adenine | cytosol | 2.4.2.1 | Bacillus_mycoides_BHP__.RAST.CDS.2162 or Bacillus_mycoides_BHP__.RAST.CDS.4113 or Bacillus_mycoides_BHP__.RAST.CDS.1293 | -
PUNP4: Purine-Nucleoside Phosphorylase (Deoxyguanosine) | Deoxyguanosine + phosphate <-> 2-Deoxy-D-ribose 1-phosphate + Guanine | cytosol | 2.4.2.1, 2.4.2.4 | Bacillus_mycoides_BHP__.RAST.CDS.1293 or Bacillus_mycoides_BHP__.RAST.CDS.4113 or Bacillus_mycoides_BHP__.RAST.CDS.2162 | -
PUNP6: Purine-Nucleoside Phosphorylase (Deoxyinosine) | Deoxyinosine + phosphate <-> 2-Deoxy-D-ribose 1-phosphate + Hypoxanthine | cytosol | 2.4.2.1, 2.4.2.4 | Bacillus_mycoides_BHP__.RAST.CDS.1293 or Bacillus_mycoides_BHP__.RAST.CDS.4113 or Bacillus_mycoides_BHP__.RAST.CDS.2162 | -
PUNP5: Purine-Nucleoside Phosphorylase (Inosine) | Inosine + phosphate <-> Hypoxanthine + alpha-D-Ribose 1-phosphate | cytosol | 2.4.2.1, 2.4.2.15 | Bacillus_mycoides_BHP__.RAST.CDS.1293 or Bacillus_mycoides_BHP__.RAST.CDS.2162 or Bacillus_mycoides_BHP__.RAST.CDS.4113 | -
PUNP3: Purine-Nucleoside Phosphorylase (Guanosine) | Guanosine + phosphate <-> Guanine + alpha-D-Ribose 1-phosphate | cytosol | 2.4.2.1, 2.4.2.15 | Bacillus_mycoides_BHP__.RAST.CDS.1293 or Bacillus_mycoides_BHP__.RAST.CDS.2162 or Bacillus_mycoides_BHP__.RAST.CDS.4113 | -
NTD11: 5-Nucleotidase (IMP) | H2O + IMP -> Inosine + phosphate | cytosol | 3.1.3.5, 3.1.3.99 | Bacillus_mycoides_BHP__.RAST.CDS.1309 | -
XPPTr: Xanthine phosphoribosyltransferase, reversible | Diphosphate + Xanthosine 5-phosphate <-> 5-Phospho-alpha-D-ribose 1-diphosphate + Xanthine | cytosol | 2.4.2.22, 2.4.2.8 | (Bacillus_mycoides_BHP__.RAST.CDS.2078 or Bacillus_mycoides_BHP__.RAST.CDS.2775) or Bacillus_mycoides_BHP__.RAST.CDS.4221 | -
r0502: Xanthine:NAD+ Oxidoreductase | H2O + NAD+ + Xanthine -> H+ + NADH + Urate | cytosol | 1.17.1.4 | Bacillus_mycoides_BHP__.RAST.CDS.4487 and Bacillus_mycoides_BHP__.RAST.CDS.4486 and Bacillus_mycoides_BHP__.RAST.CDS.4488 | -